One subsystem of FNEB7-bin-3 (celawson87/reverseEcology), a genome-scale metabolic model of an organism or community that the file does not name: 11 reactions and 11 genes.
The model file names no subsystems; reactions are grouped by the subsystem or pathway that their identifiers have in BiGG, VMH, KEGG or MetaCyc, so a group may be only a fragment of its pathway.

reaction | equation | compartment | EC | gene rule | PMID
maltose_glucohydrolase | H2O + Maltose → 2 D-Glucose | cytosol | 3.2.1.20 | FNEB7-bin-3_CDS_7613 or FNEB7-bin-3_CDS_5273 | -
Amylomaltase (maltotetraose) | Maltose + Maltotetraose ⇌ D-Glucose + Maltopentaose | cytosol | 2.4.1.25, 2.4.1.8, 3.2.1.20 | FNEB7-bin-3_CDS_7378 | -
Amylomaltase (maltopentaose) | Maltose + Maltopentaose ⇌ D-Glucose + Maltohexaose | cytosol | 2.4.1.25, 2.4.1.8, 3.2.1.20 | FNEB7-bin-3_CDS_7378 | -
Amylomaltase (maltotriose) | Maltose + Amylotriose ⇌ D-Glucose + Maltotetraose | cytosol | 2.4.1.25, 2.4.1.8, 3.2.1.20 | FNEB7-bin-3_CDS_7378 | -
Maltose alpha-D-glucosylmutase | Maltose ⇌ TRHL | cytosol | 5.4.99.16 | FNEB7-bin-3_CDS_4322 or FNEB7-bin-3_CDS_6216 | -
ATP alpha D glucose 1 phosphate adenylyltransferase | ATP + Glucose-1-phosphate ⇌ PPi + ADPglucose | cytosol | 2.7.7.27 | FNEB7-bin-3_CDS_7092 | -
UDPglucuronate 4-epimerase | UDPglucuronate ⇌ UDPgalacturonate | cytosol | 5.1.3.6 | FNEB7-bin-3_CDS_7451 | -
Trehalose-6-phosphate phosphohydrolase | H2O + Trehalose 6-phosphate → Phosphate + TRHL | cytosol | 3.1.3.12 | FNEB7-bin-3_CDS_4645 | -
3 phospho D glyceroyl phosphate alpha D glucose 1 phosphate 6 phosphotransferase | H+ + Glucose-1-phosphate + 1,3-Bisphospho-D-glycerate ⇌ 3-Phosphoglycerate + alpha-D-glucose-1,6-biphosphate | cytosol | 2.7.1.106 | FNEB7-bin-3_CDS_6299 | -
CTP alpha D glucose 1 phosphate cytidylyltransferase | CTP + Glucose-1-phosphate ⇌ PPi + CDP-glucose | cytosol | 2.7.7.33 | FNEB7-bin-3_CDS_7188 | -
GTP:alpha-D-glucose-1-phosphate guanylyltransferase | GTP + Glucose-1-phosphate ⇌ PPi + GDP-glucose | cytosol | 2.7.7.34 | FNEB7-bin-3_CDS_5032 | -

Genes: FNEB7-bin-3_CDS_7613, FNEB7-bin-3_CDS_5273, FNEB7-bin-3_CDS_7378, FNEB7-bin-3_CDS_4322, FNEB7-bin-3_CDS_6216, FNEB7-bin-3_CDS_7092, FNEB7-bin-3_CDS_7451, FNEB7-bin-3_CDS_4645, FNEB7-bin-3_CDS_6299, FNEB7-bin-3_CDS_7188, FNEB7-bin-3_CDS_5032

Subsystem: Starch and sucrose metabolism